KBase model GCF_000158275.2: Ubiquinone and other terpenoid-quinone biosynthesis
Organism: Fusobacterium animalis 7_1
11 reactions and 3 genes.
The model file names no subsystems; reactions are grouped by the subsystem or pathway that their identifiers have in BiGG, VMH, KEGG or MetaCyc, so a group may be only a fragment of its pathway.

1. L-Tyrosine:2-oxoglutarate aminotransferase, EC 2.6.1.1, 2.6.1.5, 2.6.1.57
   2-Oxoglutarate + L-Tyrosine <=> L-Glutamate + p-hydroxyphenylpyruvate  (cytosol)
   Genes: (FSDG_RS07495 and FSDG_RS04735 and FSDG_RS01335) or FSDG_RS07495
   KEGG R00734

2. (1R,6R)-6-hydroxy-2-succinylcyclohexa-2,4-diene-1-carboxylate hydrolyase (2-succinylbenzoate-forming), EC 4.2.1.113
   SHCHC => H2O + Succinylbenzoate  (cytosol)
   KEGG R04031

3. O-Succinylbenzoate:CoA ligase (AMP-forming), EC 6.2.1.26
   ATP + CoA + Succinylbenzoate => PPi + AMP + H+ + Succinylbenzoyl-CoA  (cytosol)
   KEGG R04030

4. O-Succinylbenzoyl-CoA 1,4-dihydroxy-2-naphthoate-lyase, EC 4.1.3.36
   Succinylbenzoyl-CoA => CoA + 1-4-Dihydroxy-2-naphthoate  (cytosol)
   KEGG R04150

5. Chorismate hydroxymutase, EC 5.4.4.2, 5.4.99.6
   Chorismate => Isochorismate  (cytosol)
   KEGG R01717

6. rxn03397_c0, EC 2.1.1.201
   S-Adenosyl-L-methionine + 2-Octaprenyl-6-methoxy-1,4-benzoquinone => S-Adenosyl-homocysteine + H+ + 2-Octaprenyl-3-methyl-6-methoxy-1,4-benzoquinone  (cytosol)
   KEGG R04990

7. 2-Octaprenyl-3-methyl-6-methoxy-1,4-benzoquinone ,NADPH2:oxygen oxidoreductase, EC 1.14.13.-
   NADPH + O2 + H+ + 2-Octaprenyl-3-methyl-6-methoxy-1,4-benzoquinone => H2O + NADP + 2-Octaprenyl-3-methyl-5-hydroxy-6-methoxy-1,4-benzoquinone  (cytosol)
   KEGG R06146

8. 3-demethylubiquinone-9 3-o-methyltransferase, EC 2.1.1.64
   S-Adenosyl-L-methionine + 2-Octaprenyl-3-methyl-5-hydroxy-6-methoxy-1,4-benzoquinone => S-Adenosyl-homocysteine + H+ + Ubiquinone-8  (cytosol)
   KEGG R05614

9. S-adenosyl-L-methionine:3-(all-trans-octaprenyl)benzene-1,2-diol 2-O-methyltransferase, EC 2.1.1.222
   S-Adenosyl-L-methionine + 2-Octaprenyl-6-hydroxyphenol => S-Adenosyl-homocysteine + H+ + 2-Octaprenyl-6-methoxyphenol  (cytosol)
   KEGG R04988

10. all-trans-octaprenyl-diphosphate:4-hydroxybenzoate 3-octaprenyltransferase, EC 2.5.1.-, 2.5.1.39
   4-Hydroxybenzoate + Farnesylfarnesylgeraniol => PPi + H+ + 3-Octaprenyl-4-hydroxybenzoate  (cytosol)
   KEGG R05615

11. 3-octaprenyl-4-hydroxybenzoate carboxy-lyase, EC 4.1.1.-
   H+ + 3-Octaprenyl-4-hydroxybenzoate => CO2 + 2-Octaprenylphenol  (cytosol)
   KEGG R04986